# Cardiolipin Biosynthesis CL(i-16:0/i-16:0/18:2(9Z,11Z)/19:0) (PW546130)

Organism: Mus musculus
Category: Metabolic
Propagated by homology from PW466719

## Summary
Cardiolipin (CL) is an important component of the inner mitochondrial membrane where it constitutes about 20% of the total lipid composition. It is essential for the optimal function of numerous enzymes that are involved in mitochondrial energy metabolism (Wikipedia). Cardiolipin biosynthesis occurs mainly in the mitochondria, but there also exists an alternative synthesis route for CDP-diacylglycerol that takes place in the endoplasmic reticulum. This second route may supplement this pathway. All membrane-localized enzymes are coloured dark green in the image. First, dihydroxyacetone phosphate (or glycerone phosphate) from glycolysis is used by the cytosolic enzyme glycerol-3-phosphate dehydrogenase [NAD(+)] to synthesize sn-glycerol 3-phosphate. Second, the mitochondrial outer membrane enzyme glycerol-3-phosphate acyltransferase esterifies an acyl-group to the sn-1 position of sn-glycerol 3-phosphate to form 1-acyl-sn-glycerol 3-phosphate (lysophosphatidic acid or LPA). Third, the enzyme 1-acyl-sn-glycerol-3-phosphate acyltransferase converts LPA into phosphatidic acid (PA or 1,2-diacyl-sn-glycerol 3-phosphate) by esterifying an acyl-group to the sn-2 position of the glycerol backbone. PA is then transferred to the inner mitochondrial membrane to continue cardiolipin synthesis. Fourth, magnesium-dependent phosphatidate cytidylyltransferase catalyzes the conversion of PA into CDP-diacylglycerol. Fifth, CDP-diacylglycerol--glycerol-3-phosphate 3-phosphatidyltransferase synthesizes phosphatidylglycerophosphate (PGP). Sixth, phosphatidylglycerophosphatase and protein-tyrosine phosphatase dephosphorylates PGP to form phosphatidylglycerol (PG). Last, cardiolipin synthase catalyzes the synthesis of cardiolipin by transferring a phosphatidyl group from a second CDP-diacylglycerol to PG. It requires a divalent metal cation cofactor.

## Reactions among these elements
1. Dihydroxyacetone phosphate + NADH => Glycerol 3-phosphate + NAD; catalyst: Glycerol-3-phosphate dehydrogenase [NAD(+)], cytoplasmic (Gpd1)

## Proteins
Glycerol-3-phosphate dehydrogenase [NAD(+)], cytoplasmic (Gpd1, P13707); Glycerol-3-phosphate dehydrogenase [NAD(+)], cytoplasmic (Gpd1, Q5DTS5); 1-Acyl-sn-glycerol-3-phosphate acyltransferase epsilon (Agpat5, Q9D1E8); 1-acyl-sn-glycerol-3-phosphate acyltransferase epsilon (Agpat5, Q8CGN6); Phosphatidate cytidylyltransferase 2 (Cds2, Q99L43); Phosphatidate cytidylyltransferase 2 (Cds2, Q6NSU1); CDP-diacylglycerol--glycerol-3-phosphate 3-phosphatidyltransferase, mitochondrial (Pgs1, Q8BHF7); CDP-diacylglycerol--glycerol-3-phosphate 3-phosphatidyltransferase, mitochondrial (Pgs1, Q8R4R7); Phosphatidylglycerophosphatase and protein-tyrosine phosphatase 1 (Ptpmt1, Q66GT5); Phosphatidylglycerophosphatase and protein-tyrosine phosphatase 1 (Ptpmt1, Q9D622); Glycerol-3-phosphate acyltransferase; Cardiolipin synthase

## Genes in the diagram
Gpam, Crls1

## Metabolites
CDP-DG(i-16:0/i-16:0); Coenzyme A; Cytidine monophosphate; Cytidine triphosphate; Dihydroxyacetone phosphate; Glycerol 3-phosphate; Hydrogen Ion; Isohexadecanoyl-CoA; NAD; NADH; PG(16:0/16:0); Phosphate; Pyrophosphate; Water